# Styrene degradation - Rhodopseudomonas palustris BisA53
KEGG pathway rpe00643
Organism: Rhodopseudomonas palustris BisA53 (Prokaryotes > Bacteria > Alphaproteobacteria > Rhodopseudomonas)
Genes are placed on KEGG's reference pathway by orthology. The organism may not use every step.
Class: Metabolism > Xenobiotics biodegradation and metabolism

Reactions
* Homogentisate => 4-Maleylacetoacetate. Homogentisate + Oxygen <=> 4-Maleylacetoacetate (R02519, EC 1.13.11.5). Catalysed by homogentisate 1,2-dioxygenase: RPE_0912.
* 4-Fumarylacetoacetate => Fumarate + Acetoacetate. Acetoacetate + Fumarate <=> 4-Fumarylacetoacetate + H2O (R01364, EC 3.7.1.2). Catalysed by fumarylacetoacetase: RPE_0913.
* Acrylamide => Acrylic acid. Acrylic acid + Ammonia <=> Acrylamide + H2O (R05551, EC 3.5.1.4). Catalysed by amidase: RPE_3704.
* 2-Phenylacetamide => Phenylacetic acid. 2-Phenylacetamide + H2O <=> Phenylacetic acid + Ammonia (R02540, EC 3.5.1.4). Catalysed by amidase: RPE_3704.
